Ubiquinone and other terpenoid-quinone biosynthesis in Naumovozyma castellii (strain ATCC 76901 / CBS 4309 / NBRC 1992 / NRRL Y-12630)
Subsystem of Path2Models BMID000000142509, a genome-scale metabolic model of Naumovozyma castellii (strain ATCC 76901 / CBS 4309 / NBRC 1992 / NRRL Y-12630). It holds 15 reactions and 9 genes.
The model assigns no subsystems; reactions are grouped by the KEGG pathway of their KEGG reaction, so a group may be only a fragment of its pathway. Arrows are two-way because the pipeline did not curate directions.

reaction | equation | compartment | EC | gene rule | PMID
MNXR60915_i: S-adenosyl-L-methionine:3-Polyprenyl-4,5-dihydroxylate 5-O-methyltransferase | S-adenosyl-L-homocysteine + 3-Polyprenyl-4-hydroxy-5-methoxybenzoate ⇌ S-adenosyl-L-methionine + 3-Polyprenyl-4,5-dihydroxybenzoate | intracellular | 2.1.1.114 | NCAS_0B04170 | -
MNXR15764_i: S-adenosyl-L-methionine:3-hexaprenyl-4,5-dihydroxylate O-methyltransferase | H(+) + S-adenosyl-L-homocysteine + 3-all-trans-hexaprenyl-4-hydroxy-5-methoxybenzoate ⇌ S-adenosyl-L-methionine + 3-all-trans-hexaprenyl-4,5-dihydroxybenzoate | intracellular | 2.1.1.114 | NCAS_0B04170 | -
MNXR60917_i: R08774 | S-adenosyl-L-homocysteine + 2-Polyprenyl-3-methyl-6-methoxy-1,4-benzoquinone ⇌ S-adenosyl-L-methionine + 2-Polyprenyl-6-methoxy-1,4-benzoquinone | intracellular | 2.1.1.201 | NCAS_0B01120 | -
MNXR18374_i: R08773 | H2O + 2-Polyprenyl-6-methoxy-1,4-benzoquinone ⇌ dioxygen + 2-Polyprenyl-6-methoxyphenol | intracellular | 1.14.13.- | NCAS_0E00580 | -
MNXR15863_i: R04982 | H2O + 2-hexaprenyl-6-methoxy-1,4-benzoquinone ⇌ dioxygen + 2-hexaprenyl-6-methoxyphenol | intracellular | 1.14.13.- | NCAS_0E00580 | -
MNXR60918_i: R08775 | H2O + NADP(+) + 2-Polyprenyl-3-methyl-5-hydroxy-6-methoxy-1,4-benzoquinone ⇌ H(+) + dioxygen + NADPH + 2-Polyprenyl-3-methyl-6-methoxy-1,4-benzoquinone | intracellular | 1.14.13.- | NCAS_0H02110 | -
MNXR59753_i: R04984 | H(+) + H2O + NADP(+) + 2-Hexaprenyl-3-methyl-5-hydroxy-6-methoxy-1,4-benzoquinone ⇌ H(+) + dioxygen + NADPH + 2-Hexaprenyl-3-methyl-6-methoxy-1,4-benzoquinone | intracellular | 1.14.13.- | NCAS_0H02110 | -
MNXR59752_i: R04983 | H(+) + S-adenosyl-L-homocysteine + 2-Hexaprenyl-3-methyl-6-methoxy-1,4-benzoquinone ⇌ S-adenosyl-L-methionine + 2-hexaprenyl-6-methoxy-1,4-benzoquinone | intracellular | 2.1.1.201 | NCAS_0B01120 | -
MNXR60921_i: R08781 | S-adenosyl-L-homocysteine + Ubiquinone ⇌ S-adenosyl-L-methionine + 2-Polyprenyl-3-methyl-5-hydroxy-6-methoxy-1,4-benzoquinone | intracellular | 2.1.1.114, 2.1.1.64 | NCAS_0B04170 | -
MNXR59338_i: S-adenosyl-L-methionine:2-hexaprenyl-3-methyl-5-hydroxy-6-methoxy-1,4-benzoquinone 3-O-methyltransferase | Ubiquinone-6 + S-adenosyl-L-homocysteine ⇌ S-adenosyl-L-methionine + 2-Hexaprenyl-3-methyl-5-hydroxy-6-methoxy-1,4-benzoquinone | intracellular | 2.1.1.114 | NCAS_0B04170 | -
MNXR60376_i: S-adenosyl-L-methionine:2-nonaprenyl-3-methyl-5-hydroxy-6-methoxy-1,4-benzoquinone 3-O-methyltransferase | H(+) + S-adenosyl-L-homocysteine + Ubiquinone-9 ⇌ S-adenosyl-L-methionine + 3-demethylubiquinone-9 | intracellular | 2.1.1.64 | NCAS_0B04170 | -
MNXR32524_i: L-tyrosine:2-oxoglutarate aminotransferase | 2-oxoglutarate + L-tyrosine zwitterion ⇌ 3-(4-hydroxyphenyl)pyruvate + L-glutamate | intracellular | 2.6.1.1, 2.6.1.5, 2.6.1.57, 2.6.1.9 | NCAS_0E00670 or NCAS_0A04170 or NCAS_0A05730 or NCAS_0B06440 | -
MNXR59756_i: Polyisopentenylpyrolinate:4-hydroxybenzoate nonaprenyltransferase | H(+) + diphosphate(3-) + 4-Hydroxy-3-polyprenylbenzoate ⇌ 4-hydroxybenzoate + all-trans-Polyprenyl diphosphate | intracellular | 2.5.1.-, 2.5.1.39 | NCAS_0A05500 | -
MNXR59898_i: R05616 | all-trans-Hexaprenyl diphosphate + 4-hydroxybenzoate ⇌ diphosphate(3-) + 3-hexaprenyl-4-hydroxybenzoate | intracellular | 2.5.1.-, 2.5.1.39 | NCAS_0A05500 | -
MNXR58354_i: solanesyl-diphosphate:4-hydroxybenzoate nonaprenyltransferase | H(+) + diphosphate(3-) + nonaprenyl-4-hydroxybenzoate ⇌ 4-hydroxybenzoate + Solanesyl diphosphate | intracellular | 2.5.1.39 | NCAS_0A05500 | -